# Cardiolipin Biosynthesis CL(22:5(7Z,10Z,13Z,16Z,19Z)/20:3(11Z,14Z,17Z)/22:6(4Z,7Z,10Z,13Z,16Z,19Z)/14:0) (SMP0334948)

Organism: Mus musculus
Category: Metabolite Pathway / Metabolic

## Summary
Cardiolipin (CL) is an important component of the inner mitochondrial membrane where it constitutes about 20% of the total lipid composition. It is essential for the optimal function of numerous enzymes that are involved in mitochondrial energy metabolism (Wikipedia). Cardiolipin biosynthesis occurs mainly in the mitochondria, but there also exists an alternative synthesis route for CDP-diacylglycerol that takes place in the endoplasmic reticulum. This second route may supplement this pathway. All membrane-localized enzymes are coloured dark green in the image. First, dihydroxyacetone phosphate (or glycerone phosphate) from glycolysis is used by the cytosolic enzyme glycerol-3-phosphate dehydrogenase [NAD(+)] to synthesize sn-glycerol 3-phosphate. Second, the mitochondrial outer membrane enzyme glycerol-3-phosphate acyltransferase esterifies an acyl-group to the sn-1 position of sn-glycerol 3-phosphate to form 1-acyl-sn-glycerol 3-phosphate (lysophosphatidic acid or LPA). Third, the enzyme 1-acyl-sn-glycerol-3-phosphate acyltransferase converts LPA into phosphatidic acid (PA or 1,2-diacyl-sn-glycerol 3-phosphate) by esterifying an acyl-group to the sn-2 position of the glycerol backbone. PA is then transferred to the inner mitochondrial membrane to continue cardiolipin synthesis. Fourth, magnesium-dependent phosphatidate cytidylyltransferase catalyzes the conversion of PA into CDP-diacylglycerol. Fifth, CDP-diacylglycerol--glycerol-3-phosphate 3-phosphatidyltransferase synthesizes phosphatidylglycerophosphate (PGP). Sixth, phosphatidylglycerophosphatase and protein-tyrosine phosphatase dephosphorylates PGP to form phosphatidylglycerol (PG). Last, cardiolipin synthase catalyzes the synthesis of cardiolipin by transferring a phosphatidyl group from a second CDP-diacylglycerol to PG. It requires a divalent metal cation cofactor.

## Proteins
Glycerol-3-phosphate dehydrogenase [NAD(+)], cytoplasmic (Gpd1, P13707); Glycerol-3-phosphate dehydrogenase [NAD(+)], cytoplasmic (Gpd1, Q5DTS5); 1-Acyl-sn-glycerol-3-phosphate acyltransferase epsilon (Agpat5, Q9D1E8); 1-acyl-sn-glycerol-3-phosphate acyltransferase epsilon (Agpat5, Q8CGN6); Phosphatidate cytidylyltransferase 2 (Cds2, Q99L43); Phosphatidate cytidylyltransferase 2 (Cds2, Q6NSU1); CDP-diacylglycerol--glycerol-3-phosphate 3-phosphatidyltransferase, mitochondrial (Pgs1, Q8BHF7); CDP-diacylglycerol--glycerol-3-phosphate 3-phosphatidyltransferase, mitochondrial (Pgs1, Q8R4R7); Phosphatidylglycerophosphatase and protein-tyrosine phosphatase 1 (Ptpmt1, Q66GT5); Phosphatidylglycerophosphatase and protein-tyrosine phosphatase 1 (Ptpmt1, Q9D622); Glycerol-3-phosphate acyltransferase; Cardiolipin synthase

## Genes in the diagram
Gpam, Crls1

## Metabolites
Clupanodonoyl-CoA; Coenzyme A; Cytidine monophosphate; Cytidine triphosphate; Dihydroxyacetone phosphate; Eicosatrienoyl-CoA; Glycerol 3-phosphate; Hydrogen Ion; LysoPA(22:5(7Z,10Z,13Z,16Z,19Z)/0:0); NAD; NADH; PG(16:0/16:0); Phosphate; Pyrophosphate; Water

## Reactions among these elements
1. Dihydroxyacetone phosphate + NADH => Glycerol 3-phosphate + NAD; enzyme: Glycerol-3-phosphate dehydrogenase [NAD(+)], cytoplasmic (Gpd1)
2. Clupanodonoyl-CoA + Glycerol 3-phosphate => Coenzyme A + LysoPA(22:5(7Z,10Z,13Z,16Z,19Z)/0:0); enzyme: Glycerol-3-phosphate acyltransferase (Gpam)

## References
PMID 3027100, PMID 3755721, PMID 3015943, PMID 1721057, PMID 16682971, PMID 16141072